lipoate salvage II in an organism or community that the file does not name
Subsystem of LPlantarum (Anna-cell/mimeco), a genome-scale metabolic model of an organism or community that the file does not name. It holds 3 reactions and 2 genes.

- ATP + Lipoate → PPi + Lipoyl-AMP in the cytosol. ATP:lipoate adenylyltransferase (EC 6.3.1.20, 2.7.7.63), encoded by WP_003642650.1 or WP_003644729.1.
- Lipoyl-AMP + Apoprotein → 2 H+ + AMP + Protein N6-(lipoyl)lysine in the cytosol. rxn07585 (EC 6.3.1.20, 2.7.7.63), encoded by WP_003642650.1 or WP_003644729.1.
- ATP + (R)-Lipoic acid → PPi + Lipoyl-AMP in the cytosol. ATP:lipoate adenylyltransferase (EC 6.3.1.20, 2.7.7.63), encoded by WP_003642650.1 or WP_003644729.1.